A KEGG organism pathway
Organism: Methylobacterium sp. DM1 (Prokaryotes > Bacteria > Alphaproteobacteria > Methylobacterium)
The steps and any description are KEGG's general ones. This genome's genes are matched to them by orthology.
Only part of this genome's gene assignments is listed here.

Reaction sequence 1:
1) D-Glucose 1-phosphate => dTDP-glucose. dTTP + D-Glucose 1-phosphate <=> Diphosphate + dTDP-glucose (R02328, EC 2.7.7.24). Catalysed by glucose-1-phosphate thymidylyltransferase: rfbA (C0214_13415).
2) dTDP-glucose => dTDP-4-oxo-6-deoxy-D-glucose. dTDP-glucose <=> dTDP-4-oxo-6-deoxy-D-glucose + H2O (R06513, EC 4.2.1.46). Catalysed by dTDP-glucose 4,6-dehydratase: rfbB (C0214_13405).
3) dTDP-4-oxo-6-deoxy-D-glucose <=> dTDP-4-dehydro-beta-L-rhamnose (R06514, EC 5.1.3.13). Catalysed by dTDP-4-dehydrorhamnose 3,5-epimerase: C0214_03560, rfbC (C0214_13400).
4) dTDP-4-dehydro-beta-L-rhamnose => dTDP-L-rhamnose. dTDP-L-rhamnose + NADP+ <=> dTDP-4-dehydro-beta-L-rhamnose + NADPH + H+ (R02777, EC 1.1.1.133). Catalysed by dTDP-4-dehydrorhamnose reductase: rfbD (C0214_13410).

Reaction sequence 2:
1) GDP-mannose => GDP-4-dehydro-6-deoxy-D-mannose. GDP-mannose <=> GDP-4-dehydro-6-deoxy-D-mannose + H2O (R00888, EC 4.2.1.47). Catalysed by GDPmannose 4,6-dehydratase: gmd (C0214_18360).
2) GDP-4-dehydro-6-deoxy-D-mannose => GDP-6-deoxy-D-mannose. GDP-6-deoxy-D-mannose + NAD+ <=> GDP-4-dehydro-6-deoxy-D-mannose + NADH + H+ (R03397, EC 1.1.1.281). Catalysed by GDP-4-dehydro-6-deoxy-D-mannose reductase: C0214_18365. Alternatively: GDP-6-deoxy-D-mannose + NADP+ <=> GDP-4-dehydro-6-deoxy-D-mannose + NADPH + H+ (R03399, EC 1.1.1.281). Catalysed by GDP-4-dehydro-6-deoxy-D-mannose reductase: C0214_18365.

Reaction sequence 3 (genes listed for only part of it):
1) D-Ribulose 5-phosphate <=> D-Arabinose 5-phosphate. D-Arabinose 5-phosphate <=> D-Ribulose 5-phosphate (R01530, EC 5.3.1.13). Catalysed by arabinose-5-phosphate isomerase: C0214_20490.
2) D-Arabinose 5-phosphate => 3-Deoxy-D-manno-octulosonate 8-phosphate. 3-Deoxy-D-manno-octulosonate 8-phosphate + Orthophosphate <=> Phosphoenolpyruvate + D-Arabinose 5-phosphate + H2O (R03254, EC 2.5.1.55). Catalysed by 2-dehydro-3-deoxyphosphooctonate aldolase (KDO 8-P synthase): C0214_15565.
3) 3-Deoxy-D-manno-octulosonate 8-phosphate => 3-Deoxy-D-manno-octulosonate. Reaction R03350.
4) 3-Deoxy-D-manno-octulosonate => CMP-3-deoxy-D-manno-octulosonate. CTP + 3-Deoxy-D-manno-octulosonate <=> Diphosphate + CMP-3-deoxy-D-manno-octulosonate (R03351, EC 2.7.7.38). Catalysed by 3-deoxy-manno-octulosonate cytidylyltransferase (CMP-KDO synthetase): C0214_01505.

Reaction sequence 4 (genes listed for only part of it):
1) D-Glucose 1-phosphate <=> CDP-glucose. CTP + D-Glucose 1-phosphate <=> Diphosphate + CDP-glucose (R00956, EC 2.7.7.33). Catalysed by glucose-1-phosphate cytidylyltransferase: rfbF (C0214_03545).
2) CDP-glucose => CDP-4-dehydro-6-deoxy-D-glucose. CDP-glucose <=> CDP-4-dehydro-6-deoxy-D-glucose + H2O (R02426, EC 4.2.1.45). Catalysed by CDP-glucose 4,6-dehydratase: rfbG (C0214_03550).
3) CDP-4-dehydro-6-deoxy-D-glucose => CDP-4-dehydro-3,6-dideoxy-D-glucose. Reaction R03391 or R03392.
4) CDP-4-dehydro-3,6-dideoxy-D-glucose => CDP-3,6-dideoxy-D-glucose. Reaction R04265.
5) CDP-3,6-dideoxy-D-glucose <=> CDP-3,6-dideoxy-D-mannose (R04266, EC 5.1.3.10). Catalysed by CDP-paratose 2-epimerase: C0214_05555.

Further reactions:
UDP-glucose => UDP-glucuronate. UDP-glucose + H2O + 2 NAD+ <=> UDP-glucuronate + 2 NADH + 2 H+ (R00286, EC 1.1.1.22). Catalysed by UDPglucose 6-dehydrogenase: C0214_10815, C0214_16745, C0214_18440.
D-Mannose 1-phosphate <=> GDP-mannose. GTP + D-Mannose 1-phosphate <=> Diphosphate + GDP-mannose (R00885, EC 2.7.7.13). Catalysed by mannose-1-phosphate guanylyltransferase / mannose-6-phosphate isomerase: C0214_22685, C0214_26235.
D-Glucose 1-phosphate <=> UDP-glucose. UTP + D-Glucose 1-phosphate <=> Diphosphate + UDP-glucose (R00289, EC 2.7.7.9). Catalysed by UTP--glucose-1-phosphate uridylyltransferase: galU (C0214_18080).
N-Acetyl-alpha-D-glucosamine 1-phosphate => UDP-N-acetyl-alpha-D-glucosamine. UTP + N-Acetyl-alpha-D-glucosamine 1-phosphate <=> Diphosphate + UDP-N-acetyl-alpha-D-glucosamine (R00416, EC 2.7.7.23). Catalysed by bifunctional UDP-N-acetylglucosamine pyrophosphorylase / glucosamine-1-phosphate N-acetyltransferase: glmU (C0214_22795).

Name of this pathway: O-Antigen nucleotide sugar biosynthesis - Methylobacterium sp. DM1
KEGG pathway metd00541
Class: Metabolism > Glycan biosynthesis and metabolism

Modules complete in this genome:
dTDP-L-Rha biosynthesis, Glc-1P => dTDP-L-Rha (M00793)
GDP-D-Rha biosynthesis, GDP-Man => GDP-D-Rha (M01018)
